G_Glycerolipid metabolism in an organism or community that the file does not name (part 2 of 2)
Subsystem of nies144 (asaldivar93/haematococcus_lacustris), a genome-scale metabolic model of an organism or community that the file does not name. It holds 230 reactions and 7 genes.

111. betaine lipid synthase (trimethylase) (16:0/18:1(11Z))
   3 S-Adenosyl-L-methionine + diacylglycerolhomoserine (16:0/18:1(11Z)) -> 3 S-Adenosyl-L-homocysteine + diacylglyceryl-N,N,N-trimethylhomoserine (16:0/18:1(11Z)) + 3 H+  (cytoplasm)
   Genes: GFH11752.1

112. betaine lipid synthase (3-amino-3-carboxypropyltransferase) (16:0/18:1(9Z))
   1,2-Diacyl-sn-glycerol (1-hexadecanoyl,2-(9Z)-octadecenoyl, 16:0/18:1(9Z)) + S-Adenosyl-L-methionine -> 5-Methylthioadenosine + diacylglycerolhomoserine (16:0/18:1(9Z)) + H+  (cytoplasm)
   Genes: GFH11752.1

113. betaine lipid synthase (trimethylase) (16:0/18:1(9Z))
   3 S-Adenosyl-L-methionine + diacylglycerolhomoserine (16:0/18:1(9Z)) -> 3 S-Adenosyl-L-homocysteine + diacylglyceryl-N,N,N-trimethylhomoserine (16:0/18:1(9Z)) + 3 H+  (cytoplasm)
   Genes: GFH11752.1

114. oleate desaturase (16:0/18:2(9Z,12Z))
   diacylglyceryl-N,N,N-trimethylhomoserine (16:0/18:1(9Z)) + 2 Reduced ferredoxin + 2 H+ + O2 -> diacylglyceryl-N,N,N-trimethylhomoserine (16:0/18:2(9Z,12Z)) + 2 Oxidized ferredoxin + 2 H2O  (cytoplasm)
   Genes: GFH14871.1 or GFH14871.1

115. delta5 desaturase (16:0/18:3(5Z,9Z,12Z))
   diacylglyceryl-N,N,N-trimethylhomoserine (16:0/18:2(9Z,12Z)) + 2 Reduced ferredoxin + 2 H+ + O2 -> diacylglyceryl-N,N,N-trimethylhomoserine (16:0/18:3(5Z,9Z,12Z)) + 2 Oxidized ferredoxin + 2 H2O  (cytoplasm)
   Genes: GFH14871.1 or GFH14871.1

116. linoleate desaturase (16:0/18:4(5Z,9Z,12Z,15Z))
   diacylglyceryl-N,N,N-trimethylhomoserine (16:0/18:3(5Z,9Z,12Z)) + 2 Reduced ferredoxin + 2 H+ + O2 -> diacylglyceryl-N,N,N-trimethylhomoserine (16:0/18:4(5Z,9Z,12Z,15Z)) + 2 Oxidized ferredoxin + 2 H2O  (cytoplasm)
   Genes: GFH14871.1 or GFH14871.1

117. betaine lipid synthase (3-amino-3-carboxypropyltransferase) (18:1(11Z)/18:1(11Z))
   1,2-Diacyl-sn-glycerol (1,2-di-(11Z)-octadecenoyl, 18:1(11Z)/18:1(11Z)) + S-Adenosyl-L-methionine -> 5-Methylthioadenosine + diacylglycerolhomoserine (18:1(11Z)/18:1(11Z)) + H+  (cytoplasm)
   Genes: GFH11752.1

118. betaine lipid synthase (trimethylase) (18:1(11Z)/18:1(11Z))
   3 S-Adenosyl-L-methionine + diacylglycerolhomoserine (18:1(11Z)/18:1(11Z)) -> 3 S-Adenosyl-L-homocysteine + diacylglyceryl-N,N,N-trimethylhomoserine (18:1(11Z)/18:1(11Z)) + 3 H+  (cytoplasm)
   Genes: GFH11752.1

119. betaine lipid synthase (3-amino-3-carboxypropyltransferase) (18:1(11Z)/18:1(9Z))
   1,2-Diacyl-sn-glycerol (1-(11Z)-octadecenoyl,2-(9Z)-octadecenoyl, 18:1(11Z)/18:1(9Z)) + S-Adenosyl-L-methionine -> 5-Methylthioadenosine + diacylglycerolhomoserine (18:1(11Z)/18:1(9Z)) + H+  (cytoplasm)
   Genes: GFH11752.1

120. betaine lipid synthase (trimethylase) (18:1(11Z)/18:1(9Z))
   3 S-Adenosyl-L-methionine + diacylglycerolhomoserine (18:1(11Z)/18:1(9Z)) -> 3 S-Adenosyl-L-homocysteine + diacylglyceryl-N,N,N-trimethylhomoserine (18:1(11Z)/18:1(9Z)) + 3 H+  (cytoplasm)
   Genes: GFH11752.1

121. oleate desaturase (18:1(11Z)/18:2(9Z,12Z)) (DGTS)
   diacylglyceryl-N,N,N-trimethylhomoserine (18:1(11Z)/18:1(9Z)) + 2 Reduced ferredoxin + 2 H+ + O2 -> diacylglyceryl-N,N,N-trimethylhomoserine (18:1(11Z)/18:2(9Z,12Z)) + 2 Oxidized ferredoxin + 2 H2O  (cytoplasm)
   Genes: GFH14871.1 or GFH14871.1

122. delta5 desaturase (18:1(11Z)/18:3(5Z,9Z,12Z)) (DGTS)
   diacylglyceryl-N,N,N-trimethylhomoserine (18:1(11Z)/18:2(9Z,12Z)) + 2 Reduced ferredoxin + 2 H+ + O2 -> diacylglyceryl-N,N,N-trimethylhomoserine (18:1(11Z)/18:3(5Z,9Z,12Z)) + 2 Oxidized ferredoxin + 2 H2O  (cytoplasm)
   Genes: GFH14871.1 or GFH14871.1

123. linoleate desaturase (18:1(11Z)/18:4(5Z,9Z,12Z,15Z)) (DGTS)
   diacylglyceryl-N,N,N-trimethylhomoserine (18:1(11Z)/18:3(5Z,9Z,12Z)) + 2 Reduced ferredoxin + 2 H+ + O2 -> diacylglyceryl-N,N,N-trimethylhomoserine (18:1(11Z)/18:4(5Z,9Z,12Z,15Z)) + 2 Oxidized ferredoxin + 2 H2O  (cytoplasm)
   Genes: GFH14871.1 or GFH14871.1

124. betaine lipid synthase (3-amino-3-carboxypropyltransferase) (18:1(9Z)/18:1(11Z))
   1,2-Diacyl-sn-glycerol (1-(9Z)-octadecenoyl,2-(11Z)-octadecenoyl, 18:1(9Z)/18:1(11Z)) + S-Adenosyl-L-methionine -> 5-Methylthioadenosine + diacylglycerolhomoserine (18:1(9Z)/18:1(11Z)) + H+  (cytoplasm)
   Genes: GFH11752.1

125. betaine lipid synthase (trimethylase) (18:1(9Z)/18:1(11Z))
   3 S-Adenosyl-L-methionine + diacylglycerolhomoserine (18:1(9Z)/18:1(11Z)) -> 3 S-Adenosyl-L-homocysteine + diacylglyceryl-N,N,N-trimethylhomoserine (18:1(9Z)/18:1(11Z)) + 3 H+  (cytoplasm)
   Genes: GFH11752.1

126. oleate desaturase (18:2(9Z,12Z)/18:1(11Z))
   diacylglyceryl-N,N,N-trimethylhomoserine (18:1(9Z)/18:1(11Z)) + 2 Reduced ferredoxin + 2 H+ + O2 -> diacylglyceryl-N,N,N-trimethylhomoserine (18:2(9Z,12Z)/18:1(11Z)) + 2 Oxidized ferredoxin + 2 H2O  (cytoplasm)
   Genes: GFH14871.1 or GFH14871.1

127. linoleate desaturase (18:3(9Z,12Z,15Z)/18:1(11Z))
   diacylglyceryl-N,N,N-trimethylhomoserine (18:2(9Z,12Z)/18:1(11Z)) + 2 Reduced ferredoxin + 2 H+ + O2 -> diacylglyceryl-N,N,N-trimethylhomoserine (18:3(9Z,12Z,15Z)/18:1(11Z)) + 2 Oxidized ferredoxin + 2 H2O  (cytoplasm)
   Genes: GFH14871.1 or GFH14871.1

128. betaine lipid synthase (3-amino-3-carboxypropyltransferase) (18:1(9Z)/18:1(9Z))
   1,2-Diacyl-sn-glycerol (1,2-di-(9Z)-octadecenoyl, 18:1(9Z)/18:1(9Z)) + S-Adenosyl-L-methionine -> 5-Methylthioadenosine + diacylglycerolhomoserine (18:1(9Z)/18:1(9Z)) + H+  (cytoplasm)
   Genes: GFH11752.1

129. betaine lipid synthase (trimethylase) (18:1(9Z)/18:1(9Z))
   3 S-Adenosyl-L-methionine + diacylglycerolhomoserine (18:1(9Z)/18:1(9Z)) -> 3 S-Adenosyl-L-homocysteine + diacylglyceryl-N,N,N-trimethylhomoserine (18:1(9Z)/18:1(9Z)) + 3 H+  (cytoplasm)
   Genes: GFH11752.1

130. oleate desaturase (18:1(9Z)/18:2(9Z,12Z)) (DGTS)
   diacylglyceryl-N,N,N-trimethylhomoserine (18:1(9Z)/18:1(9Z)) + 2 Reduced ferredoxin + 2 H+ + O2 -> diacylglyceryl-N,N,N-trimethylhomoserine (18:1(9Z)/18:2(9Z,12Z)) + 2 Oxidized ferredoxin + 2 H2O  (cytoplasm)
   Genes: GFH14871.1 or GFH14871.1

131. delta5 desaturase (18:1(9Z)/18:3(5Z,9Z,12Z)) (DGTS)
   diacylglyceryl-N,N,N-trimethylhomoserine (18:1(9Z)/18:2(9Z,12Z)) + 2 Reduced ferredoxin + 2 H+ + O2 -> diacylglyceryl-N,N,N-trimethylhomoserine (18:1(9Z)/18:3(5Z,9Z,12Z)) + 2 Oxidized ferredoxin + 2 H2O  (cytoplasm)
   Genes: GFH14871.1 or GFH14871.1

132. linoleate desaturase (18:1(9Z)/18:4(5Z,9Z,12Z,15Z)) (DGTS)
   diacylglyceryl-N,N,N-trimethylhomoserine (18:1(9Z)/18:3(5Z,9Z,12Z)) + 2 Reduced ferredoxin + 2 H+ + O2 -> diacylglyceryl-N,N,N-trimethylhomoserine (18:1(9Z)/18:4(5Z,9Z,12Z,15Z)) + 2 Oxidized ferredoxin + 2 H2O  (cytoplasm)
   Genes: GFH14871.1 or GFH14871.1

133. linoleate desaturase (18:2(9Z,12Z)/18:4(5Z,9Z,12Z,15Z))
   diacylglyceryl-N,N,N-trimethylhomoserine (18:1(9Z)/18:4(5Z,9Z,12Z,15Z)) + 2 Reduced ferredoxin + 2 H+ + O2 -> diacylglyceryl-N,N,N-trimethylhomoserine (18:2(9Z,12Z)/18:4(5Z,9Z,12Z,15Z)) + 2 Oxidized ferredoxin + 2 H2O  (cytoplasm)
   Genes: GFH14871.1 or GFH14871.1

134. linoleate desaturase (18:3(9Z,12Z,15Z)/18:4(5Z,9Z,12Z,15Z))
   diacylglyceryl-N,N,N-trimethylhomoserine (18:2(9Z,12Z)/18:4(5Z,9Z,12Z,15Z)) + 2 Reduced ferredoxin + 2 H+ + O2 -> diacylglyceryl-N,N,N-trimethylhomoserine (18:3(9Z,12Z,15Z)/18:4(5Z,9Z,12Z,15Z)) + 2 Oxidized ferredoxin + 2 H2O  (cytoplasm)
   Genes: GFH14871.1 or GFH14871.1

135. oleate desaturase (18:2(9Z,12Z)/18:3(5Z,9Z,12Z)) (DGTS)
   diacylglyceryl-N,N,N-trimethylhomoserine (18:1(9Z)/18:3(5Z,9Z,12Z)) + 2 Reduced ferredoxin + 2 H+ + O2 -> diacylglyceryl-N,N,N-trimethylhomoserine (18:2(9Z,12Z)/18:3(5Z,9Z,12Z)) + 2 Oxidized ferredoxin + 2 H2O  (cytoplasm)
   Genes: GFH14871.1 or GFH14871.1

136. oleate desaturase (18:2(9Z,12Z)/18:4(5Z,9Z,12Z,15Z))
   diacylglyceryl-N,N,N-trimethylhomoserine (18:2(9Z,12Z)/18:3(5Z,9Z,12Z)) + 2 Reduced ferredoxin + 2 H+ + O2 -> diacylglyceryl-N,N,N-trimethylhomoserine (18:2(9Z,12Z)/18:4(5Z,9Z,12Z,15Z)) + 2 Oxidized ferredoxin + 2 H2O  (cytoplasm)
   Genes: GFH14871.1 or GFH14871.1

137. linoleate desaturase (18:3(9Z,12Z,15Z)/18:3(5Z,9Z,12Z))
   diacylglyceryl-N,N,N-trimethylhomoserine (18:2(9Z,12Z)/18:3(5Z,9Z,12Z)) + 2 Reduced ferredoxin + 2 H+ + O2 -> diacylglyceryl-N,N,N-trimethylhomoserine (18:3(9Z,12Z,15Z)/18:3(5Z,9Z,12Z)) + 2 Oxidized ferredoxin + 2 H2O  (cytoplasm)
   Genes: GFH14871.1 or GFH14871.1

138. linoleate desaturase (18:3(9Z,12Z,15Z)/18:4(5Z,9Z,12Z,15Z))
   diacylglyceryl-N,N,N-trimethylhomoserine (18:3(9Z,12Z,15Z)/18:3(5Z,9Z,12Z)) + 2 Reduced ferredoxin + 2 H+ + O2 -> diacylglyceryl-N,N,N-trimethylhomoserine (18:3(9Z,12Z,15Z)/18:4(5Z,9Z,12Z,15Z)) + 2 Oxidized ferredoxin + 2 H2O  (cytoplasm)
   Genes: GFH14871.1 or GFH14871.1

139. oleate desaturase (18:2(9Z,12Z)/18:2(9Z,12Z))
   diacylglyceryl-N,N,N-trimethylhomoserine (18:1(9Z)/18:2(9Z,12Z)) + 2 Reduced ferredoxin + 2 H+ + O2 -> diacylglyceryl-N,N,N-trimethylhomoserine (18:2(9Z,12Z)/18:2(9Z,12Z)) + 2 Oxidized ferredoxin + 2 H2O  (cytoplasm)
   Genes: GFH14871.1 or GFH14871.1

140. delta5 desaturase (18:2(9Z,12Z)/18:3(5Z,9Z,12Z))
   diacylglyceryl-N,N,N-trimethylhomoserine (18:2(9Z,12Z)/18:2(9Z,12Z)) + 2 Reduced ferredoxin + 2 H+ + O2 -> diacylglyceryl-N,N,N-trimethylhomoserine (18:2(9Z,12Z)/18:3(5Z,9Z,12Z)) + 2 Oxidized ferredoxin + 2 H2O  (cytoplasm)
   Genes: GFH14871.1 or GFH14871.1

141. oleate desaturase (18:2(9Z,12Z)/18:1(9Z))
   diacylglyceryl-N,N,N-trimethylhomoserine (18:1(9Z)/18:1(9Z)) + 2 Reduced ferredoxin + 2 H+ + O2 -> diacylglyceryl-N,N,N-trimethylhomoserine (18:2(9Z,12Z)/18:1(9Z)) + 2 Oxidized ferredoxin + 2 H2O  (cytoplasm)
   Genes: GFH14871.1 or GFH14871.1

142. oleate desaturase (18:2(9Z,12Z)/18:2(9Z,12Z))
   diacylglyceryl-N,N,N-trimethylhomoserine (18:2(9Z,12Z)/18:1(9Z)) + 2 Reduced ferredoxin + 2 H+ + O2 -> diacylglyceryl-N,N,N-trimethylhomoserine (18:2(9Z,12Z)/18:2(9Z,12Z)) + 2 Oxidized ferredoxin + 2 H2O  (cytoplasm)
   Genes: GFH14871.1 or GFH14871.1

143. linoleate desaturase (18:3(9Z,12Z,15Z)/18:1(9Z))
   diacylglyceryl-N,N,N-trimethylhomoserine (18:2(9Z,12Z)/18:1(9Z)) + 2 Reduced ferredoxin + 2 H+ + O2 -> diacylglyceryl-N,N,N-trimethylhomoserine (18:3(9Z,12Z,15Z)/18:1(9Z)) + 2 Oxidized ferredoxin + 2 H2O  (cytoplasm)
   Genes: GFH14871.1 or GFH14871.1

144. diacylglycerol kinase (16:0/18:1(11Z))
   1,2-Diacyl-sn-glycerol (1-hexadecanoyl,2-(11Z)-octadecenoyl, 16:0/18:1(11Z)) + ATP -> ADP + H+ + 1-hexadecanoyl,2-(11Z)-octadecenoyl-sn-glycerol 3-phosphate  (cytoplasm)
   Genes: GFH18789.1

145. phosphatidate phosphatase (16:0/18:1(11Z))
   H2O + 1-hexadecanoyl,2-(11Z)-octadecenoyl-sn-glycerol 3-phosphate -> 1,2-Diacyl-sn-glycerol (1-hexadecanoyl,2-(11Z)-octadecenoyl, 16:0/18:1(11Z)) + Phosphate  (cytoplasm)

146. phospholipid: diacylglycerol acyltransferase (16:0)
   1,2-Diacyl-sn-glycerol (1-hexadecanoyl,2-(11Z)-octadecenoyl, 16:0/18:1(11Z)) + 1-(11Z)-octadecenoyl,2-hexadecanoyl-sn-glycerol 3-phosphate -> 1-octadec-11-enoyl-sn-glycerol 3-phosphate + Triacylglycerol (16:0/18:1(11Z)/16:0)  (cytoplasm)

147. phospholipid: diacylglycerol acyltransferase (16:0)
   1,2-Diacyl-sn-glycerol (1-hexadecanoyl,2-(11Z)-octadecenoyl, 16:0/18:1(11Z)) + 1-(9Z)-octadecenoyl,2-hexadecanoyl-sn-glycerol 3-phosphate -> 1-octadec-9-enoyl-sn-glycerol 3-phosphate + Triacylglycerol (16:0/18:1(11Z)/16:0)  (cytoplasm)

148. phospholipid: diacylglycerol acyltransferase (18:1(11Z))
   1,2-Diacyl-sn-glycerol (1-hexadecanoyl,2-(11Z)-octadecenoyl, 16:0/18:1(11Z)) + 1-hexadecanoyl,2-(11Z)-octadecenoyl-sn-glycerol 3-phosphate -> 1-hexadecanoyl-sn-glycerol 3-phosphate + Triacylglycerol (16:0/18:1(11Z)/18:1(11Z))  (cytoplasm)

149. phospholipid: diacylglycerol acyltransferase (18:1(11Z))
   1,2-Diacyl-sn-glycerol (1-hexadecanoyl,2-(11Z)-octadecenoyl, 16:0/18:1(11Z)) + 1-(11Z)-octadecenoyl,2-(11Z)-octadecenoyl-sn-glycerol 3-phosphate -> 1-octadec-11-enoyl-sn-glycerol 3-phosphate + Triacylglycerol (16:0/18:1(11Z)/18:1(11Z))  (cytoplasm)

150. phospholipid: diacylglycerol acyltransferase (18:1(11Z))
   1,2-Diacyl-sn-glycerol (1-hexadecanoyl,2-(11Z)-octadecenoyl, 16:0/18:1(11Z)) + 1-(9Z)-octadecenoyl,2-(11Z)-octadecenoyl-sn-glycerol 3-phosphate -> 1-octadec-9-enoyl-sn-glycerol 3-phosphate + Triacylglycerol (16:0/18:1(11Z)/18:1(11Z))  (cytoplasm)

151. phospholipid: diacylglycerol acyltransferase (18:1(9Z))
   1,2-Diacyl-sn-glycerol (1-hexadecanoyl,2-(11Z)-octadecenoyl, 16:0/18:1(11Z)) + 1-hexadecanoyl,2-(9Z)-octadecenoyl-sn-glycerol 3-phosphate -> 1-hexadecanoyl-sn-glycerol 3-phosphate + Triacylglycerol (16:0/18:1(11Z)/18:1(9Z))  (cytoplasm)

152. phospholipid: diacylglycerol acyltransferase (18:1(9Z))
   1,2-Diacyl-sn-glycerol (1-hexadecanoyl,2-(11Z)-octadecenoyl, 16:0/18:1(11Z)) + 1-octadecanoyl,2-(9Z)-octadecenoyl-sn-glycerol 3-phosphate -> 1-octadecanoyl-sn-glycerol 3-phosphate + Triacylglycerol (16:0/18:1(11Z)/18:1(9Z))  (cytoplasm)

153. phospholipid: diacylglycerol acyltransferase (18:1(9Z))
   1,2-Diacyl-sn-glycerol (1-hexadecanoyl,2-(11Z)-octadecenoyl, 16:0/18:1(11Z)) + 1-(11Z)-octadecenoyl,2-(9Z)-octadecenoyl-sn-glycerol 3-phosphate -> 1-octadec-11-enoyl-sn-glycerol 3-phosphate + Triacylglycerol (16:0/18:1(11Z)/18:1(9Z))  (cytoplasm)

154. phospholipid: diacylglycerol acyltransferase (18:1(9Z))
   1,2-Diacyl-sn-glycerol (1-hexadecanoyl,2-(11Z)-octadecenoyl, 16:0/18:1(11Z)) + 1,2-di-(9Z)-octadecenoyl-sn-glycerol 3-phosphate -> 1-octadec-9-enoyl-sn-glycerol 3-phosphate + Triacylglycerol (16:0/18:1(11Z)/18:1(9Z))  (cytoplasm)

155. phospholipid: diacylglycerol acyltransferase (18:1(11Z))
   1,2-Diacyl-sn-glycerol (1-hexadecanoyl,2-(9Z)-octadecenoyl, 16:0/18:1(9Z)) + 1-hexadecanoyl,2-(11Z)-octadecenoyl-sn-glycerol 3-phosphate -> 1-hexadecanoyl-sn-glycerol 3-phosphate + Triacylglycerol (16:0/18:1(9Z)/18:1(11Z))  (cytoplasm)

156. phospholipid: diacylglycerol acyltransferase (18:1(11Z))
   1,2-Diacyl-sn-glycerol (1-octadecanoyl,2-(9Z)-octadecenoyl, 18:0/18:1(9Z)) + 1-hexadecanoyl,2-(11Z)-octadecenoyl-sn-glycerol 3-phosphate -> 1-hexadecanoyl-sn-glycerol 3-phosphate + Triacylglycerol (18:0/18:1(9Z)/18:1(11Z))  (cytoplasm)

157. phospholipid: diacylglycerol acyltransferase (18:1(11Z))
   1,2-Diacyl-sn-glycerol (1,2-di-(11Z)-octadecenoyl, 18:1(11Z)/18:1(11Z)) + 1-hexadecanoyl,2-(11Z)-octadecenoyl-sn-glycerol 3-phosphate -> 1-hexadecanoyl-sn-glycerol 3-phosphate + Triacylglycerol (18:1(11Z)/18:1(11Z)/18:1(11Z))  (cytoplasm)

158. phospholipid: diacylglycerol acyltransferase (18:1(11Z))
   1,2-Diacyl-sn-glycerol (1-(11Z)-octadecenoyl,2-(9Z)-octadecenoyl, 18:1(11Z)/18:1(9Z)) + 1-hexadecanoyl,2-(11Z)-octadecenoyl-sn-glycerol 3-phosphate -> 1-hexadecanoyl-sn-glycerol 3-phosphate + Triacylglycerol (18:1(11Z)/18:1(9Z)/18:1(11Z))  (cytoplasm)

159. phospholipid: diacylglycerol acyltransferase (18:1(11Z))
   1,2-Diacyl-sn-glycerol (1-(9Z)-octadecenoyl,2-(11Z)-octadecenoyl, 18:1(9Z)/18:1(11Z)) + 1-hexadecanoyl,2-(11Z)-octadecenoyl-sn-glycerol 3-phosphate -> 1-hexadecanoyl-sn-glycerol 3-phosphate + Triacylglycerol (18:1(9Z)/18:1(11Z)/18:1(11Z))  (cytoplasm)

160. phospholipid: diacylglycerol acyltransferase (18:1(11Z))
   1,2-Diacyl-sn-glycerol (1,2-di-(9Z)-octadecenoyl, 18:1(9Z)/18:1(9Z)) + 1-hexadecanoyl,2-(11Z)-octadecenoyl-sn-glycerol 3-phosphate -> 1-hexadecanoyl-sn-glycerol 3-phosphate + Triacylglycerol (18:1(9Z)/18:1(9Z)/18:1(11Z))  (cytoplasm)

161. diacylglycerol kinase (16:0/18:1(9Z))
   1,2-Diacyl-sn-glycerol (1-hexadecanoyl,2-(9Z)-octadecenoyl, 16:0/18:1(9Z)) + ATP -> ADP + H+ + 1-hexadecanoyl,2-(9Z)-octadecenoyl-sn-glycerol 3-phosphate  (cytoplasm)
   Genes: GFH18789.1

162. phosphatidate phosphatase (16:0/18:1(9Z))
   H2O + 1-hexadecanoyl,2-(9Z)-octadecenoyl-sn-glycerol 3-phosphate -> 1,2-Diacyl-sn-glycerol (1-hexadecanoyl,2-(9Z)-octadecenoyl, 16:0/18:1(9Z)) + Phosphate  (cytoplasm)

163. phospholipid: diacylglycerol acyltransferase (16:0)
   1,2-Diacyl-sn-glycerol (1-hexadecanoyl,2-(9Z)-octadecenoyl, 16:0/18:1(9Z)) + 1-(11Z)-octadecenoyl,2-hexadecanoyl-sn-glycerol 3-phosphate -> 1-octadec-11-enoyl-sn-glycerol 3-phosphate + Triacylglycerol (16:0/18:1(9Z)/16:0)  (cytoplasm)

164. phospholipid: diacylglycerol acyltransferase (16:0)
   1,2-Diacyl-sn-glycerol (1-hexadecanoyl,2-(9Z)-octadecenoyl, 16:0/18:1(9Z)) + 1-(9Z)-octadecenoyl,2-hexadecanoyl-sn-glycerol 3-phosphate -> 1-octadec-9-enoyl-sn-glycerol 3-phosphate + Triacylglycerol (16:0/18:1(9Z)/16:0)  (cytoplasm)

165. phospholipid: diacylglycerol acyltransferase (18:1(11Z))
   1,2-Diacyl-sn-glycerol (1-hexadecanoyl,2-(9Z)-octadecenoyl, 16:0/18:1(9Z)) + 1-(11Z)-octadecenoyl,2-(11Z)-octadecenoyl-sn-glycerol 3-phosphate -> 1-octadec-11-enoyl-sn-glycerol 3-phosphate + Triacylglycerol (16:0/18:1(9Z)/18:1(11Z))  (cytoplasm)

166. phospholipid: diacylglycerol acyltransferase (18:1(11Z))
   1,2-Diacyl-sn-glycerol (1-hexadecanoyl,2-(9Z)-octadecenoyl, 16:0/18:1(9Z)) + 1-(9Z)-octadecenoyl,2-(11Z)-octadecenoyl-sn-glycerol 3-phosphate -> 1-octadec-9-enoyl-sn-glycerol 3-phosphate + Triacylglycerol (16:0/18:1(9Z)/18:1(11Z))  (cytoplasm)

167. phospholipid: diacylglycerol acyltransferase (18:1(9Z))
   1,2-Diacyl-sn-glycerol (1-hexadecanoyl,2-(9Z)-octadecenoyl, 16:0/18:1(9Z)) + 1-hexadecanoyl,2-(9Z)-octadecenoyl-sn-glycerol 3-phosphate -> 1-hexadecanoyl-sn-glycerol 3-phosphate + Triacylglycerol (16:0/18:1(9Z)/18:1(9Z))  (cytoplasm)

168. phospholipid: diacylglycerol acyltransferase (18:1(9Z))
   1,2-Diacyl-sn-glycerol (1-hexadecanoyl,2-(9Z)-octadecenoyl, 16:0/18:1(9Z)) + 1-octadecanoyl,2-(9Z)-octadecenoyl-sn-glycerol 3-phosphate -> 1-octadecanoyl-sn-glycerol 3-phosphate + Triacylglycerol (16:0/18:1(9Z)/18:1(9Z))  (cytoplasm)

169. phospholipid: diacylglycerol acyltransferase (18:1(9Z))
   1,2-Diacyl-sn-glycerol (1-hexadecanoyl,2-(9Z)-octadecenoyl, 16:0/18:1(9Z)) + 1-(11Z)-octadecenoyl,2-(9Z)-octadecenoyl-sn-glycerol 3-phosphate -> 1-octadec-11-enoyl-sn-glycerol 3-phosphate + Triacylglycerol (16:0/18:1(9Z)/18:1(9Z))  (cytoplasm)

170. phospholipid: diacylglycerol acyltransferase (18:1(9Z))
   1,2-Diacyl-sn-glycerol (1-hexadecanoyl,2-(9Z)-octadecenoyl, 16:0/18:1(9Z)) + 1,2-di-(9Z)-octadecenoyl-sn-glycerol 3-phosphate -> 1-octadec-9-enoyl-sn-glycerol 3-phosphate + Triacylglycerol (16:0/18:1(9Z)/18:1(9Z))  (cytoplasm)

171. phospholipid: diacylglycerol acyltransferase (18:1(9Z))
   1,2-Diacyl-sn-glycerol (1-octadecanoyl,2-(9Z)-octadecenoyl, 18:0/18:1(9Z)) + 1-hexadecanoyl,2-(9Z)-octadecenoyl-sn-glycerol 3-phosphate -> 1-hexadecanoyl-sn-glycerol 3-phosphate + Triacylglycerol (18:0/18:1(9Z)/18:1(9Z))  (cytoplasm)

172. phospholipid: diacylglycerol acyltransferase (18:1(9Z))
   1,2-Diacyl-sn-glycerol (1,2-di-(11Z)-octadecenoyl, 18:1(11Z)/18:1(11Z)) + 1-hexadecanoyl,2-(9Z)-octadecenoyl-sn-glycerol 3-phosphate -> 1-hexadecanoyl-sn-glycerol 3-phosphate + Triacylglycerol (18:1(11Z)/18:1(11Z)/18:1(9Z))  (cytoplasm)

173. phospholipid: diacylglycerol acyltransferase (18:1(9Z))
   1,2-Diacyl-sn-glycerol (1-(11Z)-octadecenoyl,2-(9Z)-octadecenoyl, 18:1(11Z)/18:1(9Z)) + 1-hexadecanoyl,2-(9Z)-octadecenoyl-sn-glycerol 3-phosphate -> 1-hexadecanoyl-sn-glycerol 3-phosphate + Triacylglycerol (18:1(11Z)/18:1(9Z)/18:1(9Z))  (cytoplasm)

174. phospholipid: diacylglycerol acyltransferase (18:1(9Z))
   1,2-Diacyl-sn-glycerol (1-(9Z)-octadecenoyl,2-(11Z)-octadecenoyl, 18:1(9Z)/18:1(11Z)) + 1-hexadecanoyl,2-(9Z)-octadecenoyl-sn-glycerol 3-phosphate -> 1-hexadecanoyl-sn-glycerol 3-phosphate + Triacylglycerol (18:1(9Z)/18:1(11Z)/18:1(9Z))  (cytoplasm)

175. phospholipid: diacylglycerol acyltransferase (18:1(9Z))
   1,2-Diacyl-sn-glycerol (1,2-di-(9Z)-octadecenoyl, 18:1(9Z)/18:1(9Z)) + 1-hexadecanoyl,2-(9Z)-octadecenoyl-sn-glycerol 3-phosphate -> 1-hexadecanoyl-sn-glycerol 3-phosphate + Triacylglycerol (18:1(9Z)/18:1(9Z)/18:1(9Z))  (cytoplasm)

176. diacylglycerol kinase (18:0/18:1(9Z))
   1,2-Diacyl-sn-glycerol (1-octadecanoyl,2-(9Z)-octadecenoyl, 18:0/18:1(9Z)) + ATP -> ADP + H+ + 1-octadecanoyl,2-(9Z)-octadecenoyl-sn-glycerol 3-phosphate  (cytoplasm)
   Genes: GFH18789.1

177. phosphatidate phosphatase (18:0/18:1(9Z))
   H2O + 1-octadecanoyl,2-(9Z)-octadecenoyl-sn-glycerol 3-phosphate -> 1,2-Diacyl-sn-glycerol (1-octadecanoyl,2-(9Z)-octadecenoyl, 18:0/18:1(9Z)) + Phosphate  (cytoplasm)

178. phospholipid: diacylglycerol acyltransferase (16:0)
   1,2-Diacyl-sn-glycerol (1-octadecanoyl,2-(9Z)-octadecenoyl, 18:0/18:1(9Z)) + 1-(11Z)-octadecenoyl,2-hexadecanoyl-sn-glycerol 3-phosphate -> 1-octadec-11-enoyl-sn-glycerol 3-phosphate + Triacylglycerol (18:0/18:1(9Z)/16:0)  (cytoplasm)

179. phospholipid: diacylglycerol acyltransferase (16:0)
   1,2-Diacyl-sn-glycerol (1-octadecanoyl,2-(9Z)-octadecenoyl, 18:0/18:1(9Z)) + 1-(9Z)-octadecenoyl,2-hexadecanoyl-sn-glycerol 3-phosphate -> 1-octadec-9-enoyl-sn-glycerol 3-phosphate + Triacylglycerol (18:0/18:1(9Z)/16:0)  (cytoplasm)

180. phospholipid: diacylglycerol acyltransferase (18:1(11Z))
   1,2-Diacyl-sn-glycerol (1-octadecanoyl,2-(9Z)-octadecenoyl, 18:0/18:1(9Z)) + 1-(11Z)-octadecenoyl,2-(11Z)-octadecenoyl-sn-glycerol 3-phosphate -> 1-octadec-11-enoyl-sn-glycerol 3-phosphate + Triacylglycerol (18:0/18:1(9Z)/18:1(11Z))  (cytoplasm)

181. phospholipid: diacylglycerol acyltransferase (18:1(11Z))
   1,2-Diacyl-sn-glycerol (1-octadecanoyl,2-(9Z)-octadecenoyl, 18:0/18:1(9Z)) + 1-(9Z)-octadecenoyl,2-(11Z)-octadecenoyl-sn-glycerol 3-phosphate -> 1-octadec-9-enoyl-sn-glycerol 3-phosphate + Triacylglycerol (18:0/18:1(9Z)/18:1(11Z))  (cytoplasm)

182. phospholipid: diacylglycerol acyltransferase (18:1(9Z))
   1,2-Diacyl-sn-glycerol (1-octadecanoyl,2-(9Z)-octadecenoyl, 18:0/18:1(9Z)) + 1-octadecanoyl,2-(9Z)-octadecenoyl-sn-glycerol 3-phosphate -> 1-octadecanoyl-sn-glycerol 3-phosphate + Triacylglycerol (18:0/18:1(9Z)/18:1(9Z))  (cytoplasm)

183. phospholipid: diacylglycerol acyltransferase (18:1(9Z))
   1,2-Diacyl-sn-glycerol (1-octadecanoyl,2-(9Z)-octadecenoyl, 18:0/18:1(9Z)) + 1-(11Z)-octadecenoyl,2-(9Z)-octadecenoyl-sn-glycerol 3-phosphate -> 1-octadec-11-enoyl-sn-glycerol 3-phosphate + Triacylglycerol (18:0/18:1(9Z)/18:1(9Z))  (cytoplasm)

184. phospholipid: diacylglycerol acyltransferase (18:1(9Z))
   1,2-Diacyl-sn-glycerol (1-octadecanoyl,2-(9Z)-octadecenoyl, 18:0/18:1(9Z)) + 1,2-di-(9Z)-octadecenoyl-sn-glycerol 3-phosphate -> 1-octadec-9-enoyl-sn-glycerol 3-phosphate + Triacylglycerol (18:0/18:1(9Z)/18:1(9Z))  (cytoplasm)

185. phospholipid: diacylglycerol acyltransferase (18:1(9Z))
   1,2-Diacyl-sn-glycerol (1,2-di-(11Z)-octadecenoyl, 18:1(11Z)/18:1(11Z)) + 1-octadecanoyl,2-(9Z)-octadecenoyl-sn-glycerol 3-phosphate -> 1-octadecanoyl-sn-glycerol 3-phosphate + Triacylglycerol (18:1(11Z)/18:1(11Z)/18:1(9Z))  (cytoplasm)

186. phospholipid: diacylglycerol acyltransferase (18:1(9Z))
   1,2-Diacyl-sn-glycerol (1-(11Z)-octadecenoyl,2-(9Z)-octadecenoyl, 18:1(11Z)/18:1(9Z)) + 1-octadecanoyl,2-(9Z)-octadecenoyl-sn-glycerol 3-phosphate -> 1-octadecanoyl-sn-glycerol 3-phosphate + Triacylglycerol (18:1(11Z)/18:1(9Z)/18:1(9Z))  (cytoplasm)

187. phospholipid: diacylglycerol acyltransferase (18:1(9Z))
   1,2-Diacyl-sn-glycerol (1-(9Z)-octadecenoyl,2-(11Z)-octadecenoyl, 18:1(9Z)/18:1(11Z)) + 1-octadecanoyl,2-(9Z)-octadecenoyl-sn-glycerol 3-phosphate -> 1-octadecanoyl-sn-glycerol 3-phosphate + Triacylglycerol (18:1(9Z)/18:1(11Z)/18:1(9Z))  (cytoplasm)

188. phospholipid: diacylglycerol acyltransferase (18:1(9Z))
   1,2-Diacyl-sn-glycerol (1,2-di-(9Z)-octadecenoyl, 18:1(9Z)/18:1(9Z)) + 1-octadecanoyl,2-(9Z)-octadecenoyl-sn-glycerol 3-phosphate -> 1-octadecanoyl-sn-glycerol 3-phosphate + Triacylglycerol (18:1(9Z)/18:1(9Z)/18:1(9Z))  (cytoplasm)

189. diacylglycerol kinase (18:1(11Z)/18:1(11Z))
   1,2-Diacyl-sn-glycerol (1,2-di-(11Z)-octadecenoyl, 18:1(11Z)/18:1(11Z)) + ATP -> ADP + H+ + 1-(11Z)-octadecenoyl,2-(11Z)-octadecenoyl-sn-glycerol 3-phosphate  (cytoplasm)
   Genes: GFH18789.1

190. phosphatidate phosphatase (18:1(11Z)/18:1(11Z))
   H2O + 1-(11Z)-octadecenoyl,2-(11Z)-octadecenoyl-sn-glycerol 3-phosphate -> 1,2-Diacyl-sn-glycerol (1,2-di-(11Z)-octadecenoyl, 18:1(11Z)/18:1(11Z)) + Phosphate  (cytoplasm)

191. phospholipid: diacylglycerol acyltransferase (16:0)
   1,2-Diacyl-sn-glycerol (1,2-di-(11Z)-octadecenoyl, 18:1(11Z)/18:1(11Z)) + 1-(11Z)-octadecenoyl,2-hexadecanoyl-sn-glycerol 3-phosphate -> 1-octadec-11-enoyl-sn-glycerol 3-phosphate + Triacylglycerol (18:1(11Z)/18:1(11Z)/16:0)  (cytoplasm)

192. phospholipid: diacylglycerol acyltransferase (16:0)
   1,2-Diacyl-sn-glycerol (1,2-di-(11Z)-octadecenoyl, 18:1(11Z)/18:1(11Z)) + 1-(9Z)-octadecenoyl,2-hexadecanoyl-sn-glycerol 3-phosphate -> 1-octadec-9-enoyl-sn-glycerol 3-phosphate + Triacylglycerol (18:1(11Z)/18:1(11Z)/16:0)  (cytoplasm)

193. phospholipid: diacylglycerol acyltransferase (18:1(11Z))
   1,2-Diacyl-sn-glycerol (1,2-di-(11Z)-octadecenoyl, 18:1(11Z)/18:1(11Z)) + 1-(11Z)-octadecenoyl,2-(11Z)-octadecenoyl-sn-glycerol 3-phosphate -> 1-octadec-11-enoyl-sn-glycerol 3-phosphate + Triacylglycerol (18:1(11Z)/18:1(11Z)/18:1(11Z))  (cytoplasm)

194. phospholipid: diacylglycerol acyltransferase (18:1(11Z))
   1,2-Diacyl-sn-glycerol (1,2-di-(11Z)-octadecenoyl, 18:1(11Z)/18:1(11Z)) + 1-(9Z)-octadecenoyl,2-(11Z)-octadecenoyl-sn-glycerol 3-phosphate -> 1-octadec-9-enoyl-sn-glycerol 3-phosphate + Triacylglycerol (18:1(11Z)/18:1(11Z)/18:1(11Z))  (cytoplasm)

195. phospholipid: diacylglycerol acyltransferase (18:1(9Z))
   1,2-Diacyl-sn-glycerol (1,2-di-(11Z)-octadecenoyl, 18:1(11Z)/18:1(11Z)) + 1-(11Z)-octadecenoyl,2-(9Z)-octadecenoyl-sn-glycerol 3-phosphate -> 1-octadec-11-enoyl-sn-glycerol 3-phosphate + Triacylglycerol (18:1(11Z)/18:1(11Z)/18:1(9Z))  (cytoplasm)

196. phospholipid: diacylglycerol acyltransferase (18:1(9Z))
   1,2-Diacyl-sn-glycerol (1,2-di-(11Z)-octadecenoyl, 18:1(11Z)/18:1(11Z)) + 1,2-di-(9Z)-octadecenoyl-sn-glycerol 3-phosphate -> 1-octadec-9-enoyl-sn-glycerol 3-phosphate + Triacylglycerol (18:1(11Z)/18:1(11Z)/18:1(9Z))  (cytoplasm)

197. phospholipid: diacylglycerol acyltransferase (18:1(11Z))
   1,2-Diacyl-sn-glycerol (1-(11Z)-octadecenoyl,2-(9Z)-octadecenoyl, 18:1(11Z)/18:1(9Z)) + 1-(11Z)-octadecenoyl,2-(11Z)-octadecenoyl-sn-glycerol 3-phosphate -> 1-octadec-11-enoyl-sn-glycerol 3-phosphate + Triacylglycerol (18:1(11Z)/18:1(9Z)/18:1(11Z))  (cytoplasm)

198. phospholipid: diacylglycerol acyltransferase (18:1(11Z))
   1,2-Diacyl-sn-glycerol (1-(9Z)-octadecenoyl,2-(11Z)-octadecenoyl, 18:1(9Z)/18:1(11Z)) + 1-(11Z)-octadecenoyl,2-(11Z)-octadecenoyl-sn-glycerol 3-phosphate -> 1-octadec-11-enoyl-sn-glycerol 3-phosphate + Triacylglycerol (18:1(9Z)/18:1(11Z)/18:1(11Z))  (cytoplasm)

199. phospholipid: diacylglycerol acyltransferase (18:1(11Z))
   1,2-Diacyl-sn-glycerol (1,2-di-(9Z)-octadecenoyl, 18:1(9Z)/18:1(9Z)) + 1-(11Z)-octadecenoyl,2-(11Z)-octadecenoyl-sn-glycerol 3-phosphate -> 1-octadec-11-enoyl-sn-glycerol 3-phosphate + Triacylglycerol (18:1(9Z)/18:1(9Z)/18:1(11Z))  (cytoplasm)

200. diacylglycerol kinase (18:1(11Z)/18:1(9Z))
   1,2-Diacyl-sn-glycerol (1-(11Z)-octadecenoyl,2-(9Z)-octadecenoyl, 18:1(11Z)/18:1(9Z)) + ATP -> ADP + H+ + 1-(11Z)-octadecenoyl,2-(9Z)-octadecenoyl-sn-glycerol 3-phosphate  (cytoplasm)
   Genes: GFH18789.1

201. phosphatidate phosphatase (18:1(11Z)/18:1(9Z))
   H2O + 1-(11Z)-octadecenoyl,2-(9Z)-octadecenoyl-sn-glycerol 3-phosphate -> 1,2-Diacyl-sn-glycerol (1-(11Z)-octadecenoyl,2-(9Z)-octadecenoyl, 18:1(11Z)/18:1(9Z)) + Phosphate  (cytoplasm)

202. phospholipid: diacylglycerol acyltransferase (16:0)
   1,2-Diacyl-sn-glycerol (1-(11Z)-octadecenoyl,2-(9Z)-octadecenoyl, 18:1(11Z)/18:1(9Z)) + 1-(11Z)-octadecenoyl,2-hexadecanoyl-sn-glycerol 3-phosphate -> 1-octadec-11-enoyl-sn-glycerol 3-phosphate + Triacylglycerol (18:1(11Z)/18:1(9Z)/16:0)  (cytoplasm)

203. phospholipid: diacylglycerol acyltransferase (16:0)
   1,2-Diacyl-sn-glycerol (1-(11Z)-octadecenoyl,2-(9Z)-octadecenoyl, 18:1(11Z)/18:1(9Z)) + 1-(9Z)-octadecenoyl,2-hexadecanoyl-sn-glycerol 3-phosphate -> 1-octadec-9-enoyl-sn-glycerol 3-phosphate + Triacylglycerol (18:1(11Z)/18:1(9Z)/16:0)  (cytoplasm)

204. phospholipid: diacylglycerol acyltransferase (18:1(11Z))
   1,2-Diacyl-sn-glycerol (1-(11Z)-octadecenoyl,2-(9Z)-octadecenoyl, 18:1(11Z)/18:1(9Z)) + 1-(9Z)-octadecenoyl,2-(11Z)-octadecenoyl-sn-glycerol 3-phosphate -> 1-octadec-9-enoyl-sn-glycerol 3-phosphate + Triacylglycerol (18:1(11Z)/18:1(9Z)/18:1(11Z))  (cytoplasm)

205. phospholipid: diacylglycerol acyltransferase (18:1(9Z))
   1,2-Diacyl-sn-glycerol (1-(11Z)-octadecenoyl,2-(9Z)-octadecenoyl, 18:1(11Z)/18:1(9Z)) + 1-(11Z)-octadecenoyl,2-(9Z)-octadecenoyl-sn-glycerol 3-phosphate -> 1-octadec-11-enoyl-sn-glycerol 3-phosphate + Triacylglycerol (18:1(11Z)/18:1(9Z)/18:1(9Z))  (cytoplasm)

206. phospholipid: diacylglycerol acyltransferase (18:1(9Z))
   1,2-Diacyl-sn-glycerol (1-(11Z)-octadecenoyl,2-(9Z)-octadecenoyl, 18:1(11Z)/18:1(9Z)) + 1,2-di-(9Z)-octadecenoyl-sn-glycerol 3-phosphate -> 1-octadec-9-enoyl-sn-glycerol 3-phosphate + Triacylglycerol (18:1(11Z)/18:1(9Z)/18:1(9Z))  (cytoplasm)

207. phospholipid: diacylglycerol acyltransferase (18:1(9Z))
   1,2-Diacyl-sn-glycerol (1-(9Z)-octadecenoyl,2-(11Z)-octadecenoyl, 18:1(9Z)/18:1(11Z)) + 1-(11Z)-octadecenoyl,2-(9Z)-octadecenoyl-sn-glycerol 3-phosphate -> 1-octadec-11-enoyl-sn-glycerol 3-phosphate + Triacylglycerol (18:1(9Z)/18:1(11Z)/18:1(9Z))  (cytoplasm)

208. phospholipid: diacylglycerol acyltransferase (18:1(9Z))
   1,2-Diacyl-sn-glycerol (1,2-di-(9Z)-octadecenoyl, 18:1(9Z)/18:1(9Z)) + 1-(11Z)-octadecenoyl,2-(9Z)-octadecenoyl-sn-glycerol 3-phosphate -> 1-octadec-11-enoyl-sn-glycerol 3-phosphate + Triacylglycerol (18:1(9Z)/18:1(9Z)/18:1(9Z))  (cytoplasm)

209. diacylglycerol kinase (18:1(9Z)/18:1(11Z))
   1,2-Diacyl-sn-glycerol (1-(9Z)-octadecenoyl,2-(11Z)-octadecenoyl, 18:1(9Z)/18:1(11Z)) + ATP -> ADP + H+ + 1-(9Z)-octadecenoyl,2-(11Z)-octadecenoyl-sn-glycerol 3-phosphate  (cytoplasm)
   Genes: GFH18789.1

210. phosphatidate phosphatase (18:1(9Z)/18:1(11Z))
   H2O + 1-(9Z)-octadecenoyl,2-(11Z)-octadecenoyl-sn-glycerol 3-phosphate -> 1,2-Diacyl-sn-glycerol (1-(9Z)-octadecenoyl,2-(11Z)-octadecenoyl, 18:1(9Z)/18:1(11Z)) + Phosphate  (cytoplasm)

211. phospholipid: diacylglycerol acyltransferase (16:0)
   1,2-Diacyl-sn-glycerol (1-(9Z)-octadecenoyl,2-(11Z)-octadecenoyl, 18:1(9Z)/18:1(11Z)) + 1-(11Z)-octadecenoyl,2-hexadecanoyl-sn-glycerol 3-phosphate -> 1-octadec-11-enoyl-sn-glycerol 3-phosphate + Triacylglycerol (18:1(9Z)/18:1(11Z)/16:0)  (cytoplasm)

212. phospholipid: diacylglycerol acyltransferase (16:0)
   1,2-Diacyl-sn-glycerol (1-(9Z)-octadecenoyl,2-(11Z)-octadecenoyl, 18:1(9Z)/18:1(11Z)) + 1-(9Z)-octadecenoyl,2-hexadecanoyl-sn-glycerol 3-phosphate -> 1-octadec-9-enoyl-sn-glycerol 3-phosphate + Triacylglycerol (18:1(9Z)/18:1(11Z)/16:0)  (cytoplasm)

213. phospholipid: diacylglycerol acyltransferase (18:1(11Z))
   1,2-Diacyl-sn-glycerol (1-(9Z)-octadecenoyl,2-(11Z)-octadecenoyl, 18:1(9Z)/18:1(11Z)) + 1-(9Z)-octadecenoyl,2-(11Z)-octadecenoyl-sn-glycerol 3-phosphate -> 1-octadec-9-enoyl-sn-glycerol 3-phosphate + Triacylglycerol (18:1(9Z)/18:1(11Z)/18:1(11Z))  (cytoplasm)

214. phospholipid: diacylglycerol acyltransferase (18:1(9Z))
   1,2-Diacyl-sn-glycerol (1-(9Z)-octadecenoyl,2-(11Z)-octadecenoyl, 18:1(9Z)/18:1(11Z)) + 1,2-di-(9Z)-octadecenoyl-sn-glycerol 3-phosphate -> 1-octadec-9-enoyl-sn-glycerol 3-phosphate + Triacylglycerol (18:1(9Z)/18:1(11Z)/18:1(9Z))  (cytoplasm)

215. phospholipid: diacylglycerol acyltransferase (18:1(11Z))
   1,2-Diacyl-sn-glycerol (1,2-di-(9Z)-octadecenoyl, 18:1(9Z)/18:1(9Z)) + 1-(9Z)-octadecenoyl,2-(11Z)-octadecenoyl-sn-glycerol 3-phosphate -> 1-octadec-9-enoyl-sn-glycerol 3-phosphate + Triacylglycerol (18:1(9Z)/18:1(9Z)/18:1(11Z))  (cytoplasm)

216. diacylglycerol kinase (18:1(9Z)/18:1(9Z))
   1,2-Diacyl-sn-glycerol (1,2-di-(9Z)-octadecenoyl, 18:1(9Z)/18:1(9Z)) + ATP -> ADP + H+ + 1,2-di-(9Z)-octadecenoyl-sn-glycerol 3-phosphate  (cytoplasm)
   Genes: GFH18789.1

217. phosphatidate phosphatase (18:1(9Z)/18:1(9Z))
   H2O + 1,2-di-(9Z)-octadecenoyl-sn-glycerol 3-phosphate -> 1,2-Diacyl-sn-glycerol (1,2-di-(9Z)-octadecenoyl, 18:1(9Z)/18:1(9Z)) + Phosphate  (cytoplasm)

218. phospholipid: diacylglycerol acyltransferase (16:0)
   1,2-Diacyl-sn-glycerol (1,2-di-(9Z)-octadecenoyl, 18:1(9Z)/18:1(9Z)) + 1-(11Z)-octadecenoyl,2-hexadecanoyl-sn-glycerol 3-phosphate -> 1-octadec-11-enoyl-sn-glycerol 3-phosphate + Triacylglycerol (18:1(9Z)/18:1(9Z)/16:0)  (cytoplasm)

219. phospholipid: diacylglycerol acyltransferase (16:0)
   1,2-Diacyl-sn-glycerol (1,2-di-(9Z)-octadecenoyl, 18:1(9Z)/18:1(9Z)) + 1-(9Z)-octadecenoyl,2-hexadecanoyl-sn-glycerol 3-phosphate -> 1-octadec-9-enoyl-sn-glycerol 3-phosphate + Triacylglycerol (18:1(9Z)/18:1(9Z)/16:0)  (cytoplasm)

220. phospholipid: diacylglycerol acyltransferase (18:1(9Z))
   1,2-Diacyl-sn-glycerol (1,2-di-(9Z)-octadecenoyl, 18:1(9Z)/18:1(9Z)) + 1,2-di-(9Z)-octadecenoyl-sn-glycerol 3-phosphate -> 1-octadec-9-enoyl-sn-glycerol 3-phosphate + Triacylglycerol (18:1(9Z)/18:1(9Z)/18:1(9Z))  (cytoplasm)

221. diacylglycerol kinase (n-C16:0), EC 2.7.1.107
   ATP + 1,2-Diacyl-sn-glycerol (dihexadecanoyl, n-C16:0) -> ADP + H+ + 1,2-dihexadecanoyl-sn-glycerol 3-phosphate  (cytoplasm)
   Genes: GFH18789.1

222. phosphatidate phosphatase (n-C16:0), EC 3.1.3.4
   H2O + 1,2-dihexadecanoyl-sn-glycerol 3-phosphate -> Phosphate + 1,2-Diacyl-sn-glycerol (dihexadecanoyl, n-C16:0)  (cytoplasm)

223. diacylglycerol kinase (18:1(11z)/16:0)
   ATP + 1,2-Diacyl-sn-glycerol (1-(11Z)-octadecenoyl,2-hexadecanoyl, 18:1(11Z)/16:0) -> ADP + H+ + 1-(11Z)-octadecenoyl,2-hexadecanoyl-sn-glycerol 3-phosphate  (cytoplasm)
   Genes: GFH18789.1

224. phosphatidate phosphatase (18:1(11z)/16:0)
   H2O + 1-(11Z)-octadecenoyl,2-hexadecanoyl-sn-glycerol 3-phosphate -> Phosphate + 1,2-Diacyl-sn-glycerol (1-(11Z)-octadecenoyl,2-hexadecanoyl, 18:1(11Z)/16:0)  (cytoplasm)

225. diacylglycerol kinase (18:1(9z)/16:0)
   ATP + 1,2-Diacyl-sn-glycerol (1-(9Z)-octadecenoyl,2-hexadecanoyl, 18:1(9Z)/16:0) -> ADP + H+ + 1-(9Z)-octadecenoyl,2-hexadecanoyl-sn-glycerol 3-phosphate  (cytoplasm)
   Genes: GFH18789.1

226. phosphatidate phosphatase (18:1(9z)/16:0)
   H2O + 1-(9Z)-octadecenoyl,2-hexadecanoyl-sn-glycerol 3-phosphate -> Phosphate + 1,2-Diacyl-sn-glycerol (1-(9Z)-octadecenoyl,2-hexadecanoyl, 18:1(9Z)/16:0)  (cytoplasm)

227. diacylglycerol kinase (18:1(9z)/16:1(9z))
   ATP + 1,2-Diacyl-sn-glycerol (1-(9Z)-octadecenoyl,2-(9Z)-hexadecenoyl, 18:1(9Z)/16:1(9Z)) -> ADP + H+ + 1-(9Z)-octadecenoyl,2-(9Z)-hexadecenoyl-sn-glycerol 3-phosphate  (cytoplasm)
   Genes: GFH18789.1

228. phosphatidate phosphatase (18:1(9z)/16:1(9z))
   H2O + 1-(9Z)-octadecenoyl,2-(9Z)-hexadecenoyl-sn-glycerol 3-phosphate -> Phosphate + 1,2-Diacyl-sn-glycerol (1-(9Z)-octadecenoyl,2-(9Z)-hexadecenoyl, 18:1(9Z)/16:1(9Z))  (cytoplasm)

229. diacylglycerol kinase (18:1(11z)/18:1(11z)), chloroplast
   ATP + 12dgr18111z18111z -> ADP + H+ + pa18111z18111z  (chloroplast)
   Genes: GFH18789.1

230. phosphatidate phosphatase (18:1(11z)/18:1(11z)), chloroplast
   H2O + pa18111z18111z -> Phosphate + 12dgr18111z18111z  (chloroplast)